Achromobacter xylosoxidans GCF_001654705.1 (cristalzucsd/Achromobacter_xylosoxidans): Folate Metabolism
Organism: Achromobacter xylosoxidans
8 reactions and 19 genes.
The model file names no subsystems; reactions are grouped by the subsystem or pathway that their identifiers have in BiGG, VMH, KEGG or MetaCyc, so a group may be only a fragment of its pathway.

reaction | equation | compartment | EC | gene rule | PMID
Glycolaldehyde dehydrogenase | NAD+ + H2O + Glycolaldehyde → 2 H+ + Glycolate + NADH | cytoplasm | 1.2.1.21 | G_WP_064527271__46__1 or G_WP_064525953__46__1 or G_WP_064525953__46__1 or G_WP_064525953__46__1 or G_WP_054501430__46__1 or G_WP_064523307__46__1 or G_WP_054500571__46__1 or G_WP_054504503__46__1 | -
Glycine Cleavage System | NAD+ + 5,6,7,8-Tetrahydrofolate + Glycine → Ammonium + 5,10-Methylenetetrahydrofolate + NADH + CO2 | cytoplasm | 1.4.4.2, 1.8.1.4, 2.1.2.10 | (lpdA and G_WP_064523730__46__1 and G_WP_064525514__46__1 and G_WP_064528718__46__1 and G_WP_064527358__46__1) or (G_WP_054500649__46__1 and G_WP_064528600__46__1 and gcvH) | -
5,10-methylenetetrahydrofolate reductase (NADH) | 2 H+ + 5,10-Methylenetetrahydrofolate + NADH → 5-Methyltetrahydrofolate + NAD+ | cytoplasm | 1.5.1.20 | G_WP_064524584__46__1 or G_WP_054418482__46__1 | -
Methylenetetrahydrofolate dehydrogenase (NADP) | NADP+ + 5,10-Methylenetetrahydrofolate ⇌ 5,10-Methenyltetrahydrofolate + NADPH | cytoplasm | 1.5.1.5 | folD | -
Tetrahydrofolate aminomethyltransferase | H2O + 5,10-Methenyltetrahydrofolate → H+ + 5-Formyltetrahydrofolate | cytoplasm | 2.1.2.10 | G_WP_054500649__46__1 | -
Aminomethyltransferase | H+ + 5-Formyltetrahydrofolate → H2O + 5,10-Methenyltetrahydrofolate | cytoplasm | 2.1.2.10 | G_WP_054500649__46__1 or G_WP_064528699__46__1 | -
Methenyltetrahydrofolate cyclohydrolase | H2O + 5,10-Methenyltetrahydrofolate ⇌ 10-Formyltetrahydrofolate + H+ | cytoplasm | 3.5.4.9, 1.5.1.15 | folD | -
Formyltetrahydrofolate deformylase | 10-Formyltetrahydrofolate + H2O → H+ + 5,6,7,8-Tetrahydrofolate + Formate | cytoplasm | 3.5.1.10 | G_WP_054501821__46__1 | -

Genes: lpdA, G_WP_064523730__46__1, G_WP_064525514__46__1, G_WP_064528718__46__1, G_WP_064527358__46__1, G_WP_054500649__46__1, G_WP_064528600__46__1, gcvH, G_WP_064527271__46__1, G_WP_064525953__46__1, G_WP_054501430__46__1, G_WP_064523307__46__1, G_WP_054500571__46__1, G_WP_054504503__46__1, G_WP_064528699__46__1, G_WP_064524584__46__1, G_WP_054418482__46__1, G_WP_054501821__46__1, folD